One subsystem of AGORA2 Staphylococcus epidermidis RP62A, a genome-scale metabolic model of Staphylococcus epidermidis RP62A, version 2.01: 4 reactions and 1 gene.

- CMP-N-acetyl-beta-neuraminate(2-) + ganglioside GM1 ⇌ CMP + GD1b + H+ in the cytosol. GD1b synthase, encoded by SERP_RS05385.
- N-Acetyl-D-galactosaminyl-1,4-beta-N-acetylneuraminyl-2,3-alpha-D- galactosyl-1,4-beta-D-glucosylceramide + CMP-N-acetyl-beta-neuraminate(2-) ⇌ CMP + GD2 + H+ in the cytosol. GD2 synthase, encoded by SERP_RS05385.
- CMP-N-acetyl-beta-neuraminate(2-) + GT1a ⇌ CMP + GQ1 + H+ in the cytosol. GQ1 synthase, encoded by SERP_RS05385.
- CMP-N-acetyl-beta-neuraminate(2-) + N-acetylneuraminosyl-D-galactosyl-N-acetyl-D-galactosaminyl-(N-acetylneuraminosyl)-D-galactosyl-D-glucosylceramide dianion ⇌ CMP + GT1b + H+ in the cytosol. GT1b synthase, encoded by SERP_RS05385.

Subsystem: O-glycan degradation